# Cardiolipin Biosynthesis CL(14:1(9Z)/14:1(9Z)/18:1(11Z)/24:1(11Z)) (SMP0009808, PW010666)

Organism: Saccharomyces cerevisiae
Category: Metabolite Pathway / Metabolic

## Description
The biosynthesis of cardiolipin (CL) begins in the endoplasmic reticulum. Glycerone phosphate interacts with an NADPH resulting in the release of NADP and glycerol 3-phosphate. Glycerol 3-phosphate reacts with glycerol-3-phosphate O-acyltransferase resulting in the release of 1-acyl-sn-glycerol 3-phosphate (lysophosphatidic acid or LysoPA). The resulting compound reacts with an acyl-CoA via lysophosphatidate acyltransferase, resulting in the release of a phosphatidic acid (PA or 1,2-diacyl-sn-glycerol 3-phosphate). Phosphatidic acid is transported to the mitochondrial outer membrane. Once in, it gets transported into the mitochondrial inner membrane. The phosphatidic acid reacts with cytidine triphosphate through a phosphatidate cytidyltransferase resulting in the release of a CDP-diacylglycerol (CDP-DG). The resulting compound reacts with a glycerol 3-phosphate through a CDP-diacylglycerol-glycerol-3-phosphate 3-phosphatidyltransferase resulting in the release of cytidine monophosphate and phosphatidylglycerophosphate (PGP). PGP reacts with phosphatidylglycerophosphatase GEP4 resulting in the release of phosphatidylglycerol (PG). PG reacts with a CDP-DG through a cardiolipin synthase resulting in the release of CL and cytidine monophosphate. Cardiolipin remodelling begins with the removal of an acyl chain to form 1-monolysocardiolipin (1-MLCL) via the lipase Cld1p. This is followed by the enzyme Taz1p transferring an acyl chain from a phospholipid (e.g. phosphatidylcholine) to reform cardiolipin.

## Proteins
Glycerol-3-phosphate O-acyltransferase 2 (GPT2, P36148); Glycerol-3-phosphate O-acyltransferase 1 (SCT1, P32784); acyl-CoA:lyso-phospholipid acyltransferase (ALE1, Q08548); Probable 1-acyl-sn-glycerol-3-phosphate acyltransferase (SLC1, P33333); Lipase 4 (TGL4, P36165); Lysophosphatidic acid:oleoyl-CoA acyltransferase 1 (LOA1, Q06508); Lipase 5 (TGL5, Q12043); CDP-diacylglycerol--glycerol-3-phosphate 3-phosphatidyltransferase (PGS1, P25578); Phosphatidate cytidylyltransferase, mitochondrial (TAM41, P53230); Phosphatidylglycerophosphatase GEP4, mitochondrial (GEP4, P38812); Protein UPS1, mitochondrial (UPS1, Q05776); Mitochondrial distribution and morphology protein 34 (MDM34, P53083); Phosphatidate cytidylyltransferase (CDS1, P38221); Mitochondrial distribution and morphology protein 35 (MDM35, O60200); Maintenance of mitochondrial morphology protein 1 (MMM1, P41800); Mitochondrial distribution and morphology protein 10 (MDM10, P18409); Mitochondrial distribution and morphology protein 12 (MDM12, Q92328); Cardiolipin synthase (CMP-forming) (CRD1, Q07560); lipase Cldp1 (CENPK1137D_3078, N1P9W4); transacylase Taz1p (CENPK1137D_1833, N1NWI7)

## Metabolites
(2E)-Hexadecenoyl-CoA; 1-MLCL(0:0/16:0/16:0/16:0); 1-palmitoylglycerol 3-phosphate; 2-MLCL(16:0/16:0/16:0/0:0); CDP-DG(14:1(9Z)/14:1(9Z)); CDP-DG(18:1(11Z)/24:1(11Z)); CL(14:1(9Z)/14:1(9Z)/18:1(11Z)/24:1(11Z)); Coenzyme A; Cytidine monophosphate; Cytidine triphosphate; Glycerol 3-phosphate; Glycerone phosphate; Hydrogen Ion; NADP; NADPH; PA(14:1(9Z)/14:1(9Z)); PG(16:0/16:0); PGP(16:0/16:0); Palmityl-CoA; Phosphate; Pyrophosphate; Water

## Steps
1. Hydrogen Ion + Glycerone phosphate + NADPH => NADP + Glycerol 3-phosphate
2. (2E)-Hexadecenoyl-CoA + Glycerol 3-phosphate => Coenzyme A + 1-palmitoylglycerol 3-phosphate; enzyme: Glycerol-3-phosphate O-acyltransferase (GPT2, SCT1)
3. Palmityl-CoA + 1-palmitoylglycerol 3-phosphate => Coenzyme A + PA(14:1(9Z)/14:1(9Z)); enzyme: oleoyl-CoA: lysophosphatidate acyltransferase (LOA1, ALE1, TGL4, SLC1, TGL5)
4. Transport: PA(14:1(9Z)/14:1(9Z)) [Mitochondrial Outer Membrane] => PA(14:1(9Z)/14:1(9Z)) [Inner Membrane]; transporter: Ups1/Mdm35p heterodimer (UPS1, MDM35)
5. Transport: PA(14:1(9Z)/14:1(9Z)) [Endoplasmic Reticulum] => PA(14:1(9Z)/14:1(9Z)) [Mitochondrial Outer Membrane]; transporter: ERMES COMPLEX (MMM1, MDM12, MDM10, MDM34)
6. Cytidine triphosphate + Hydrogen Ion + PA(14:1(9Z)/14:1(9Z)) => CDP-DG(14:1(9Z)/14:1(9Z)) + Pyrophosphate; enzyme: Phosphatidate cytidylyltransferase (CDS1, TAM41); EC 2.7.7.41
7. CDP-DG(14:1(9Z)/14:1(9Z)) + Glycerol 3-phosphate => Cytidine monophosphate + PGP(16:0/16:0) + Hydrogen Ion; enzyme: CDP-diacylglycerol--glycerol-3-phosphate 3-phosphatidyltransferase (PGS1); EC 2.7.8.5
8. Water + PGP(16:0/16:0) => PG(16:0/16:0) + Phosphate; enzyme: Phosphatidylglycerophosphatase GEP4, mitochondrial (GEP4); EC 3.1.3.27
9. PG(16:0/16:0) + CDP-DG(18:1(11Z)/24:1(11Z)) => Cytidine monophosphate + CL(14:1(9Z)/14:1(9Z)/18:1(11Z)/24:1(11Z)) + Hydrogen Ion; enzyme: Cardiolipin synthase (CMP-forming) (CRD1); EC 2.7.8.41
10. CL(14:1(9Z)/14:1(9Z)/18:1(11Z)/24:1(11Z)) => CL(14:1(9Z)/14:1(9Z)/18:1(11Z)/24:1(11Z)) (the change is not specified)
11. CL(14:1(9Z)/14:1(9Z)/18:1(11Z)/24:1(11Z)) => 1-MLCL(0:0/16:0/16:0/16:0); enzyme: lipase Cldp1 (CENPK1137D_3078)
12. 1-MLCL(0:0/16:0/16:0/16:0) => 2-MLCL(16:0/16:0/16:0/0:0)
13. 2-MLCL(16:0/16:0/16:0/0:0) => 2-MLCL(16:0/16:0/16:0/0:0) (the change is not specified)
14. 2-MLCL(16:0/16:0/16:0/0:0) => CL(14:1(9Z)/14:1(9Z)/18:1(11Z)/24:1(11Z)); enzyme: transacylase Taz1p (CENPK1137D_1833)

## References
PMID 8196651, PMID 7961476, PMID 15210723, PMID 7476212, PMID 8789261, PMID 9169874, PMID 11544256, PMID 8196765, PMID 24374639, PMID 7608137, PMID 1332308, PMID 8972579, PMID 8203164